A KEGG organism pathway
Organism: Streptomyces malaysiensis subsp. malaysiensis CGMCC0516 (Prokaryotes > Bacteria > Actinomycetota > Streptomyces)
Derived from the reference map by orthology, which does not show that the pathway is active here.
Only part of this genome's gene assignments is listed here.

Reaction sequence 1:
(1) Propanoyl-CoA => (S)-Methylmalonyl-CoA. ATP + Propanoyl-CoA + HCO3- <=> ADP + Orthophosphate + (S)-Methylmalonyl-CoA (R01859, EC 6.4.1.3). Catalysed by propionyl-CoA carboxylase alpha subunit: BV401_20520; propionyl-CoA carboxylase beta subunit: BV401_19655; acetyl-CoA/propionyl-CoA/long-chain acyl-CoA carboxylase, biotin carboxylase, biotin carboxyl carrier protein: BV401_10285, BV401_18135, BV401_19675.
(2) (S)-Methylmalonyl-CoA <=> (R)-Methylmalonyl-CoA. (R)-Methylmalonyl-CoA <=> (S)-Methylmalonyl-CoA (R02765, EC 5.1.99.1). Catalysed by methylmalonyl-CoA/ethylmalonyl-CoA epimerase: BV401_30540.
(3) (R)-Methylmalonyl-CoA <=> Succinyl-CoA (R00833, EC 5.4.99.2). Catalysed by methylmalonyl-CoA mutase: BV401_39080, BV401_39085; methylmalonyl-CoA mutase, N-terminal domain: BV401_19955.

Further reactions:
- Propenoyl-CoA <=> 3-Hydroxypropionyl-CoA. 3-Hydroxypropionyl-CoA <=> Propenoyl-CoA + H2O (R03045, EC 4.2.1.17). Catalysed by enoyl-CoA hydratase: BV401_30965; 3-hydroxyacyl-CoA dehydrogenase / enoyl-CoA hydratase / 3-hydroxybutyryl-CoA epimerase: BV401_35545.
- 3-Oxopropanoate => Acetyl-CoA. 3-Oxopropanoate + CoA + NAD+ <=> Acetyl-CoA + CO2 + NADH + H+ (R00705, EC 1.2.1.18, 1.2.1.27). Catalysed by malonate-semialdehyde dehydrogenase (acetylating) / methylmalonate-semialdehyde dehydrogenase: BV401_17355.
- 3-Oxopropanoate => Acetyl-CoA. 3-Oxopropanoate + CoA + NADP+ <=> Acetyl-CoA + CO2 + NADPH + H+ (R00706, EC 1.2.1.18). Catalysed by malonate-semialdehyde dehydrogenase (acetylating) / methylmalonate-semialdehyde dehydrogenase: BV401_17355.
- Propanoyl-CoA <=> Propionyladenylate. Propionyladenylate + CoA <=> AMP + Propanoyl-CoA (R00926, EC 6.2.1.1, 6.2.1.17). Catalysed by acetyl-CoA synthetase: BV401_21845, BV401_33900, BV401_40030; propionyl-CoA synthetase: prpE (BV401_09935).
- Propionyladenylate <=> Propanoate. ATP + Propanoate <=> Diphosphate + Propionyladenylate (R01354, EC 6.2.1.1, 6.2.1.17). Catalysed by acetyl-CoA synthetase: BV401_21845, BV401_33900, BV401_40030; propionyl-CoA synthetase: prpE.
- Propanoate <=> Propanoyl-CoA. ATP + Propanoate + CoA <=> ADP + Orthophosphate + Propanoyl-CoA (R00920, EC 6.2.1.13). Catalysed by acetate---CoA ligase (ADP-forming): BV401_03630, BV401_26620.
- Propanoyl phosphate <=> Propanoyl-CoA. Propanoyl-CoA + Orthophosphate <=> Propanoyl phosphate + CoA (R00921, EC 2.3.1.8). Catalysed by phosphate acetyltransferase: BV401_30665.
- Thiamin diphosphate + 2-Oxobutanoate => 2-(alpha-Hydroxypropyl)thiamine diphosphate. 2-Oxobutanoate + Thiamin diphosphate <=> 2-(alpha-Hydroxypropyl)thiamine diphosphate + CO2 (R10996, EC 1.2.4.4). Catalysed by 2-oxoisovalerate dehydrogenase E1 component subunit alpha: BV401_23345, BV401_23410; 2-oxoisovalerate dehydrogenase E1 component subunit beta: BV401_23350, BV401_23415.
- 2-(alpha-Hydroxypropyl)thiamine diphosphate + Enzyme N6-(lipoyl)lysine <=> Enzyme N6-(S-propyldihydrolipoyl)lysine + Thiamin diphosphate (R10997, EC 1.2.4.4). Catalysed by 2-oxoisovalerate dehydrogenase E1 component subunit alpha: BV401_23345, BV401_23410; 2-oxoisovalerate dehydrogenase E1 component subunit beta: BV401_23350, BV401_23415.
- Enzyme N6-(S-propyldihydrolipoyl)lysine => Enzyme N6-(dihydrolipoyl)lysine + Propanoyl-CoA. Propanoyl-CoA + Enzyme N6-(dihydrolipoyl)lysine <=> CoA + Enzyme N6-(S-propyldihydrolipoyl)lysine (R10998, EC 2.3.1.168). Catalysed by 2-oxoisovalerate dehydrogenase E2 component (dihydrolipoyl transacylase): BV401_23355, BV401_23420.
- Enzyme N6-(dihydrolipoyl)lysine => Enzyme N6-(lipoyl)lysine. Enzyme N6-(dihydrolipoyl)lysine + NAD+ <=> Enzyme N6-(lipoyl)lysine + NADH + H+ (R07618, EC 1.8.1.4). Catalysed by dihydrolipoyl dehydrogenase: BV401_13985, BV401_40555.
- Propanoate <=> Propanoyl phosphate. ATP + Propanoate <=> ADP + Propanoyl phosphate (R01353, EC 2.7.2.1). Catalysed by acetate kinase: BV401_30660.
- beta-Alanine <=> 3-Oxopropanoate. beta-Alanine + 2-Oxoglutarate <=> 3-Oxopropanoate + L-Glutamate (R00908, EC 2.6.1.19). Catalysed by 4-aminobutyrate aminotransferase: BV401_34170, BV401_40500; 4-aminobutyrate aminotransferase / (S)-3-amino-2-methylpropionate transaminase / 5-aminovalerate transaminase: BV401_31910.
- Acetyl-CoA => Malonyl-CoA. ATP + Acetyl-CoA + HCO3- <=> ADP + Orthophosphate + Malonyl-CoA (R00742, EC 6.4.1.2). Catalysed by acetyl-CoA/propionyl-CoA/long-chain acyl-CoA carboxylase, biotin carboxylase, biotin carboxyl carrier protein: BV401_10285, BV401_18135, BV401_19675.
- (S)-Methylmalonate semialdehyde => Propanoyl-CoA. (S)-Methylmalonate semialdehyde + CoA + NAD+ <=> Propanoyl-CoA + CO2 + NADH + H+ (R00935, EC 1.2.1.27). Catalysed by malonate-semialdehyde dehydrogenase (acetylating) / methylmalonate-semialdehyde dehydrogenase: BV401_17355.
- Succinate <=> Succinyl-CoA. ATP + Succinate + CoA <=> ADP + Orthophosphate + Succinyl-CoA (R00405, EC 6.2.1.5). Catalysed by succinyl-CoA synthetase alpha subunit: BV401_20185, BV401_34850; succinyl-CoA synthetase beta subunit: BV401_20190, BV401_34845.

Name of this pathway: Propanoate metabolism - Streptomyces malaysiensis subsp. malaysiensis CGMCC0516
KEGG pathway sauo00640
Class: Metabolism > Carbohydrate metabolism

Modules complete in this genome:
- Propanoyl-CoA metabolism, propanoyl-CoA => succinyl-CoA (M00741)
